Pantothenate and CoA biosynthesis in Desulfobulbus propionicus (strain ATCC 33891 / DSM 2032 / 1pr3)
Subsystem of Path2Models BMID000000141534, a genome-scale metabolic model of Desulfobulbus propionicus (strain ATCC 33891 / DSM 2032 / 1pr3). It holds 20 reactions and 37 genes.
The model assigns no subsystems; reactions are grouped by the KEGG pathway of their KEGG reaction, so a group may be only a fragment of its pathway. Arrows are two-way because the pipeline did not curate directions.

- H(+) + 2 pyruvate <-> CO(2) + 2-acetyllactate in the intracellular. pyruvate:pyruvate acetaldehydetransferase (decarboxylating) (EC 2.2.1.6, 4.1.3.18), encoded by Despr_0441 or Despr_0442 or Despr_1394 or Despr_2534 or Despr_2535 or MetaCyc_GH80_446_MONOMER or MetaCyc_GH80_447_MONOMER or MetaCyc_GH80_1415_MONOMER or MetaCyc_GH80_2573_MONOMER or MetaCyc_GH80_2574_MONOMER.
- H(+) + 2-acetyllactate + NADPH <-> NADP(+) + 2,3-dihydroxy-3-methylbutanoate in the intracellular. 2,3-Dihydroxy-3-methylbutanoate:NADP+ oxidoreductase (isomerizing) (EC 1.1.1.86), encoded by Despr_3279 or MetaCyc_GH80_3335_MONOMER.
- 2,3-dihydroxy-3-methylbutanoate <-> H2O + 3-methyl-2-oxobutanoate in the intracellular. 2,3-Dihydroxy-3-methylbutanoate hydro-lyase (EC 4.2.1.9), encoded by Despr_0038 or MetaCyc_GH80_38_MONOMER.
- 3-methyl-2-oxobutanoate + L-glutamate <-> L-valine zwitterion + 2-oxoglutarate in the intracellular. L-Valine:2-oxoglutarate aminotransferase (EC 2.6.1.42, 2.6.1.6), encoded by Despr_2691 or Despr_1668 or MetaCyc_GH80_2737_MONOMER.
- (6R)-5,10-methylenetetrahydrofolate + H2O + 3-methyl-2-oxobutanoate <-> (6S)-5,6,7,8-tetrahydrofolate + 2-dehydropantoate in the intracellular. 5,10-Methylenetetrahydrofolate:3-methyl-2-oxobutanoate hydroxymethyltransferase (EC 2.1.2.11), encoded by Despr_3188 or MetaCyc_GH80_3243_MONOMER.
- H(+) + NADPH + 2-dehydropantoate <-> NADP(+) + (R)-pantoate in the intracellular. (R)-Pantoate:NADP+ 2-oxidoreductase (EC 1.1.1.169), encoded by Despr_3189 or Despr_3344 or MetaCyc_GH80_3244_MONOMER or MetaCyc_GH80_3402_MONOMER.
- H(+) + uracil + NADPH <-> NADP(+) + 5,6-dihydrouracil in the intracellular. 5,6-Dihydrouracil:NADP+ oxidoreductase (EC 1.3.1.1, 1.3.1.2), no gene assigned.
- H2O + 5,6-dihydrouracil <-> H(+) + N-carbamoyl-beta-alaninate in the intracellular. 5,6-Dihydrouracil amidohydrolase (EC 3.5.2.2), encoded by MetaCyc_GH80_2161_MONOMER.
- 2 H(+) + H2O + N-carbamoyl-beta-alaninate <-> CO(2) + beta-alanine zwitterion + NH4(+) in the intracellular. N-Carbamoyl-beta-alanine amidohydrolase (EC 3.5.1.6), encoded by MetaCyc_GH80_1151_MONOMER.
- H(+) + diphosphate(3-) + AMP + (R)-pantothenate <-> beta-alanine zwitterion + ATP + (R)-pantoate in the intracellular. (R)-Pantoate:beta-alanine ligase (AMP-forming) (EC 6.3.2.1), encoded by Despr_1063 or MetaCyc_GH80_1082_MONOMER.
- H2O + (R)-pantothenate <-> beta-alanine zwitterion + (R)-pantoate in the intracellular. Pantothenate amidohydrolase (EC 3.5.1.22), encoded by Despr_1063.
- H(+) + N-[(R)-4-phosphonatopantothenoyl]-L-cysteinate <-> CO(2) + D-pantetheine 4'-phosphate in the intracellular. N-[(R)-4'-Phosphopantothenoyl]-L-cysteine carboxy-lyase (EC 4.1.1.36), encoded by Despr_2191 or MetaCyc_GH80_2222_MONOMER.
- H(+) + D-pantetheine 4'-phosphate + ADP <-> pantetheine + ATP in the intracellular. ATP:pantothenate 4'-phosphotransferase (EC 2.7.1.33, 2.7.1.34), encoded by Despr_1513.
- H(+) + ATP + D-pantetheine 4'-phosphate <-> diphosphate(3-) + 3'-dephospho-CoA(2-) in the intracellular. ATP:pantetheine-4'-phosphate adenylyltransferase (EC 2.7.7.3), encoded by Despr_2123 or Despr_2539 or MetaCyc_GH80_2153_MONOMER or MetaCyc_GH80_2578_MONOMER.
- H(+) + CoA + ADP <-> ATP + 3'-dephospho-CoA(2-) in the intracellular. ATP:dephospho-CoA 3'-phosphotransferase (EC 2.7.1.24), encoded by Despr_2478 or MetaCyc_GH80_2516_MONOMER.
- H2O + 3'-dephospho-CoA(2-) <-> 2 H(+) + AMP + D-pantetheine 4'-phosphate in the intracellular. Dephospho-CoA nucleotidohydrolase (EC 3.6.1.9), encoded by Despr_2123 or Despr_2539.
- H(+) + diphosphate(3-) + AMP + N-[(R)-4-phosphonatopantothenoyl]-L-cysteinate <-> ATP + (R)-4'-phosphopantothenate + L-cysteine zwitterion in the intracellular. (R)-4'-Phosphopantothenate:L-cysteine ligase (EC 6.3.2.5), encoded by Despr_2191.
- (R)-4'-phosphopantothenate + L-cysteine zwitterion + CTP(3-) <-> H(+) + diphosphate(3-) + CMP + N-[(R)-4-phosphonatopantothenoyl]-L-cysteinate in the intracellular. (R)-4'-Phosphopantothenate:L-cysteine ligase (EC 6.3.2.5), encoded by Despr_2191 or MetaCyc_GH80_2222_MONOMER.
- H(+) + N-[(R)-4-phosphonatopantothenoyl]-L-cysteinate + ADP <-> ATP + N-[(R)-pantothenoyl]-L-cysteinate in the intracellular. ATP:pantothenate 4'-phosphotransferase (EC 2.7.1.33), encoded by Despr_1513.
- H(+) + (R)-4'-phosphopantothenate + ADP <-> ATP + (R)-pantothenate in the intracellular. ATP:pantothenate 4'-phosphotransferase (EC 2.7.1.33), encoded by Despr_1513 or MetaCyc_GH80_1539_MONOMER.

Genes: Despr_2691, Despr_1668, MetaCyc_GH80_2737_MONOMER, Despr_0038, MetaCyc_GH80_38_MONOMER, Despr_0441, Despr_0442, Despr_1394, Despr_2534, Despr_2535, MetaCyc_GH80_446_MONOMER, MetaCyc_GH80_447_MONOMER, MetaCyc_GH80_1415_MONOMER, MetaCyc_GH80_2573_MONOMER, MetaCyc_GH80_2574_MONOMER, Despr_1063, MetaCyc_GH80_1082_MONOMER, Despr_2478, MetaCyc_GH80_2516_MONOMER, Despr_1513, Despr_2191, MetaCyc_GH80_2222_MONOMER, MetaCyc_GH80_1539_MONOMER, Despr_3189, Despr_3344, MetaCyc_GH80_3244_MONOMER, MetaCyc_GH80_3402_MONOMER, Despr_3188, MetaCyc_GH80_3243_MONOMER, Despr_3279, MetaCyc_GH80_3335_MONOMER, Despr_2123, Despr_2539, MetaCyc_GH80_2153_MONOMER, MetaCyc_GH80_2578_MONOMER, MetaCyc_GH80_2161_MONOMER, MetaCyc_GH80_1151_MONOMER